One subsystem of filtered-Reactions.tbl (DriesClose/Validation-PaRMMoSaHN), a genome-scale metabolic model of an organism or community that the file does not name: 12 reactions and 4 genes.

- Succinyl-CoA + L-Homoserine → CoA + O-Succinyl-L-homoserine in the cytosol. Succinyl-CoA:L-homoserine O-succinyltransferase (EC 2.3.1.46), encoded by HFBJIN_07150. KEGG R01777; MetaNetX MNXR100741.
- H+ + Succinate + Cystathionine ⇌ L-Cysteine + O-Succinyl-L-homoserine in the cytosol. O-Succinyl-L-homoserine succinate-lyase (adding cysteine) (EC 2.5.1.48), encoded by HFBJIN_01360 or HFBJIN_03410. KEGG R02508; MetaNetX MNXR107552.
- O-Acetyl-L-homoserine + L-Cysteine ⇌ H+ + Acetate + Cystathionine in the cytosol. O-Acetyl-L-homoserine succinate-lyase (adding cysteine) (EC 2.5.1.48), encoded by HFBJIN_01360 or HFBJIN_03410.
- Selenocysteine + O-Acetylhomoserine ⇌ H+ + Acetate + Selenocystathionine in the cytosol. O-Acetylhomoserine succinate-lyase (adding cysteine) (EC 2.5.1.48), encoded by HFBJIN_01360 or HFBJIN_03410.
- Selenocysteine + O-Succinylhomoserine ⇌ H+ + Succinate + Selenocystathionine in the cytosol. O4-succinyl-L-homoserine:L-selenocysteine Se-(3-amino-3-carboxypropyl)transferase (EC 2.5.1.48), encoded by HFBJIN_01360 or HFBJIN_03410.
- H2S + O-Succinyl-L-homoserine ⇌ Succinate + Homocysteine in the cytosol. O4-succinyl-L-homoserine:hydrogen sulfide S-(3-amino-3-carboxypropyl)transferase (EC 2.5.1.48), encoded by HFBJIN_01360 or HFBJIN_03410. KEGG R01288; MetaNetX MNXR104382.
- L-Cysteine + O-Succinyl-L-homoserine ⇌ H+ + Succinate + (2R)-2-azaniumyl-4-{[(2R)-2-azaniumyl-2-carboxylatoethyl]sulfanyl}butanoate in the cytosol. O-Succinyl-L-homoserine succinate-lyase (adding cysteine) (EC 2.5.1.48), encoded by HFBJIN_01360 or HFBJIN_03410.
- Homocysteine + 5-Methyltetrahydrofolate → L-Methionine + Tetrahydrofolate in the cytosol. 5-Methyltetrahydrofolate:L-homocysteine S-methyltransferase (EC 2.1.1.13), encoded by HFBJIN_16100. KEGG R00946; MetaNetX MNXR101481.
- Selenocysteine + O-Phosphorylhomoserine ⇌ Phosphate + H+ + Selenocystathionine in the cytosol. O-phosphorylhomoserine:selenocysteine Se-(3-amino-3-carboxypropyl)transferase (EC 2.5.1.48), encoded by HFBJIN_01360 or HFBJIN_03410. KEGG R04944; MetaNetX MNXR109239.
- MTTL + O-Succinyl-L-homoserine → H+ + L-Methionine + Succinate in the cytosol. O-succinylhomoserine lyase (methanethiol) (EC 2.5.1.48), encoded by HFBJIN_01360 or HFBJIN_03410.
- O-Phospho-L-homoserine + Selenocysteine → Phosphate + Selenocystathionine in the cytosol. O-phosphorylhomoserine:selenocysteine Se-(3-amino-3-carboxypropyl)transferase (EC 2.5.1.48), encoded by HFBJIN_01360 or HFBJIN_03410.
- Selenohomocysteine + 5-Methyltetrahydropteroyltri-L-glutamate ⇌ Selenomethionine + Tetrahydropteroyltri-L-glutamate in the cytosol. 5-methyltetrahydropteroyltri-L-glutamate:L-selenohomocysteine Se-methyltransferase (EC 2.1.1.13), encoded by HFBJIN_16100.

Subsystem: L-methionine biosynthesis I